AGORA2 Escherichia coli Jurua 18 11: genome-scale metabolic model of Escherichia coli Jurua 18 11 (version 2.01)
AGORA2 reconstructs the metabolism of human-associated microbes: drafts from KBase/ModelSEED refined with the DEMETER pipeline (Heinken et al. 2023, PMID 36658342).

The model has 3623 reactions, 3140 metabolites and 1404 genes. Metabolites by compartment: cytosol 2006, extracellular space 567, periplasm 567.

Subsystems (reactions, genes):
- Transport, periplasmatic: 1162, 0
- Exchange/demand reaction: 587, 116
- Glycerophospholipid metabolism: 209, 70
- Drug metabolism: 185, 4
- Fatty acid synthesis: 134, 18
- Nucleotide interconversion: 86, 73
- Arginine and proline metabolism: 44, 65
- Cell wall biosynthesis: 39, 36
- Reactions with no subsystem: 39, 18
- Glycolysis/gluconeogenesis: 36, 67
- Phenylalanine metabolism: 35, 39
- Xenobiotics metabolism: 35, 41
- Pyruvate metabolism: 34, 69
- Valine, leucine, and isoleucine metabolism: 33, 39
- Lipopolysaccharide biosynthesis: 31, 30
- Pentose and glucuronate interconversions: 30, 49
- Pentose phosphate pathway: 30, 43
- Methionine and cysteine metabolism: 29, 40
- Folate metabolism: 29, 35
- Ubiquinone and other terpenoid-quinone biosynthesis: 28, 17
- Fructose and mannose metabolism: 28, 59
- Starch and sucrose metabolism: 27, 34
- Citric acid cycle: 26, 39
- Flavonoid, isoflavonoid, and polyphenol metabolism: 23, 21
- Pyrimidine synthesis: 23, 22
- Glycine, serine, alanine, and threonine metabolism: 22, 40
- Lysine metabolism: 21, 23
- Fatty acid oxidation: 21, 23
- Vitamin B12 metabolism: 21, 14
- Glyoxylate and dicarboxylate metabolism: 20, 41
- Terpenoid backbone biosynthesis: 20, 16
- Tyrosine metabolism: 19, 30
- Biotin metabolism: 19, 12
- NAD metabolism: 19, 26
- Tryptophan metabolism: 18, 28
- Peptide metabolism: 18, 10
- Propanoate metabolism: 17, 36
- Purine catabolism: 17, 24
- Aminosugar metabolism: 17, 31
- Histidine metabolism: 17, 19
- Pyrimidine catabolism: 16, 19
- Vitamin B6 metabolism: 15, 18
- Miscellaneous: 15, 28
- Thiamine metabolism: 15, 22
- Vitamin B2 metabolism: 15, 18
- Galactose metabolism: 15, 25
- CoA synthesis: 13, 11
- Glutamate metabolism: 13, 22
- Sulfur metabolism: 13, 22
- Purine synthesis: 13, 13
- Alanine and aspartate metabolism: 12, 17
- Glutathione metabolism: 11, 24
- Butanoate metabolism: 10, 11
- Urea cycle: 10, 21
- Sphingolipid metabolism: 10, 7
- Heme synthesis: 9, 11
- Inositol phosphate metabolism: 9, 8
- Beta-alanine metabolism: 8, 18
- Plant polysaccharide degradation: 7, 6
- Nitrogen metabolism: 7, 6
- Ascorbate and aldarate metabolism: 6, 12
- Aminobenzoate degradation: 6, 6
- Bile acid metabolism: 6, 2
- Nucleotide sugar metabolism: 6, 11
- N-glycan degradation: 6, 7
- Others: 6, 8
- Vitamin A metabolism: 6, 12
- Methane metabolism: 5, 6
- O-glycan degradation: 5, 3
- Unassigned: 5, 8
- Nucleotide salvage pathway: 4, 6
- Phenylpropanoid biosynthesis: 4, 2
- Cholesterol metabolism: 4, 4
- Squalene and cholesterol synthesis: 4, 7
- Geraniol degradation: 4, 9
- Fluorobenzoate degradation: 3, 1
- Benzoate degradation: 3, 2
- Tetrahydrobiopterin metabolism: 3, 2
- Fatty acid biosynthesis: 3, 2
- ROS detoxification: 3, 9
- Zeatin biosynthesis: 2, 2
- Toluene degradation: 2, 3
- Atrazine degradation: 2, 4
- Oxidative phosphorylation: 2, 4
- Steroid metabolism: 2, 4
- Biosynthesis of siderophore group nonribosomal peptides: 2, 3
- Polyketide sugar unit biosynthesis: 2, 1
- Primary amine metabolism: 2, 2
- Diterpenoid biosynthesis: 2, 1
- tRNA Charging: 2, 3
- Bile acid synthesis: 2, 9
- Taurine and hypotaurine metabolism: 2, 7
- Histone phosphorylation: 2, 5
- Limonene and pinene degradation: 2, 3
- Naphthalene degradation: 2, 4
- CoA catabolism: 2, 3
- Selenoamino acid metabolism: 2, 3
- Carbon fixation pathways in prokaryotes: 1, 5
- Glycine, serine and threonine metabolism: 1, 1
- Transport, extracellular: 1, 0
- C5-branched dibasic acid metabolism: 1, 1
- Nicotine degradation: 1, 1
- Heparan sulfate degradation: 1, 1
- Glycosphingolipid metabolism: 1, 2
- Arachidonic acid metabolism: 1, 2
- D-Arginine and D-ornithine metabolism: 1, 2
- Cyanoamino acid metabolism: 1, 3
- Lipoate metabolism: 1, 2
- Carbon fixation in photosynthetic organisms: 1, 1
- Isoquinoline alkaloid biosynthesis: 1, 1